One subsystem of SRR9275565.asm1 (Gibbons-Lab/2021_microbiome_course_data), a genome-scale metabolic model of an organism or community that the file does not name: 3 reactions and 4 genes.
The model file names no subsystems; reactions are grouped by the subsystem or pathway that their identifiers have in BiGG, VMH, KEGG or MetaCyc, so a group may be only a fragment of its pathway.

- 7,8-Dihydrofolate + H+ + NADH => NAD+ + 5,6,7,8-Tetrahydrofolate in the cytosol. Dihydrofolate reductase (NAD+) (EC 1.5.1.3), encoded by k141_894_95.
- S Aminomethyldihydrolipoylprotein CH6NS2X + 5,6,7,8-Tetrahydrofolate => Dihydrolipolprotein H2S2X + 5,10-Methylenetetrahydrofolate + Ammonium in the cytosol. Glycine cleavage complex (EC 2.1.2.10), encoded by k141_726_123 or (k141_1147_148 and k141_726_123).
- N1-(5-Phospho-D-ribosyl)glycinamide + H2O + 5,10-Methenyltetrahydrofolate => N2-Formyl-N1-(5-phospho-D-ribosyl)glycinamide + 2 H+ + 5,6,7,8-Tetrahydrofolate in the cytosol. FGFT_1, encoded by k141_676_104.

Subsystem: One carbon pool by folate